MJR8396C (wtscott31/megasphaera-mjr8396c-gem): tetrahydrofolate biosynthesis II
Organism: an organism or community that the file does not name
4 reactions and 2 genes.

1. 10-Formyltetrahydrofolate:L-glutamate ligase (ADP-forming), EC 6.3.2.12
   ATP + L-Glutamate + 10-Formyltetrahydrofolate -> Phosphate + H+ + ADP + 10-Formyl-THF-L-glutamate  (cytosol)
   Genes: KQ958155_1_6
   MetaNetX MNXR107108

2. 2-amino-4-hydroxy-6-hydroxymethyl-7,8-dihydropteridine:4-aminobenzoate 2-amino-4-hydroxydihydropteridine-6-methenyltransferase, EC 2.5.1.15
   ABEE + 6-hydroxymethyl dihydropterin -> H2O + Dihydropteroate  (cytosol)
   Genes: KQ958143_1_27
   MetaNetX MNXR107926

3. 7,8-dihydropteroate:L-glutamate ligase (ADP-forming), EC 6.3.2.12
   ATP + L-Glutamate + Dihydropteroate -> Phosphate + H+ + ADP + Dihydrofolate  (cytosol)
   Genes: KQ958155_1_6
   MetaNetX MNXR97403

4. 2-amino-4-hydroxy-6-hydroxymethyl-7,8-dihydropteridine-diphosphate:4-aminobenzoate 2-amino-4-hydroxydihydropteridine-6-methenyltransferase, EC 2.5.1.15
   ABEE + 2-Amino-4-hydroxy-6-hydroxymethyl-7-8-dihydropteridinediphosphate -> PPi + H+ + Dihydropteroate  (cytosol)
   Genes: KQ958143_1_27
   MetaNetX MNXR97439

Genes: KQ958155_1_6, KQ958143_1_27